Starch and sucrose metabolism in Lacticaseibacillus rhamnosus
Subsystem of Lactobacillus rhamnosus strain 390_LRHA (Tjmoutinho/Lactobacillus), a genome-scale metabolic model of Lacticaseibacillus rhamnosus. It holds 12 reactions and 14 genes.
The model file names no subsystems; reactions are grouped by the subsystem or pathway that their identifiers have in BiGG, VMH, KEGG or MetaCyc, so a group may be only a fragment of its pathway.

1. ATP:alpha-D-glucose-1-phosphate adenylyltransferase, EC 2.7.7.27
   ATP + Glucose-1-phosphate <-> PPi + ADPglucose  (cytosol)
   Genes: 47715__SBML_DOTjSBML_DOT__peg_._1373 and 47715__SBML_DOTjSBML_DOT__peg_._1374

2. alpha,alpha-Trehalose:orthophosphate beta-D-glucosyltransferase, EC 2.4.1.64
   Phosphate + TRHL <-> D-Glucose + beta-D-Glucose 1-phosphate  (cytosol)
   Genes: 47715__SBML_DOTjSBML_DOT__peg_._1730

3. Maltose:phosphate 1-beta-D-glucosyltransferase, EC 2.4.1.8
   Phosphate + Maltose <-> D-Glucose + beta-D-Glucose 1-phosphate  (cytosol)
   Genes: 47715__SBML_DOTjSBML_DOT__peg_._1730

4. alpha,alpha-Trehalose-6-phosphate phosphoglucohydrolase, EC 3.2.1.122, 3.2.1.93
   H2O + Trehalose 6-phosphate <-> D-Glucose + D-glucose-6-phosphate  (cytosol)
   Genes: 47715__SBML_DOTjSBML_DOT__peg_._2746

5. Maltodextrin glucosidase (maltotriose), EC 2.4.1.8, 3.2.1.20
   H2O + Amylotriose <-> D-Glucose + Maltose  (cytosol)
   Genes: 47715__SBML_DOTjSBML_DOT__peg_._2734 or 47715__SBML_DOTjSBML_DOT__peg_._3018

6. alpha,alpha-Trehalose glucohydrolase, EC 3.2.1.28
   H2O + TRHL <-> 2 D-Glucose  (cytosol)
   Genes: 47715__SBML_DOTjSBML_DOT__peg_._159 or 47715__SBML_DOTjSBML_DOT__peg_._2771

7. maltose glucohydrolase, EC 3.2.1.20
   H2O + Maltose -> 2 D-Glucose  (cytosol)
   Genes: (47715__SBML_DOTjSBML_DOT__peg_._2734 or 47715__SBML_DOTjSBML_DOT__peg_._3018) or 47715__SBML_DOTjSBML_DOT__peg_._2113

8. beta-D-Glucose 1-phosphate 1,6-phosphomutase, EC 5.4.2.6
   beta-D-Glucose 1-phosphate <-> beta-D-Glucose 6-phosphate  (cytosol)
   Genes: 47715__SBML_DOTjSBML_DOT__peg_._1731 or 47715__SBML_DOTjSBML_DOT__peg_._1731

9. cellobiose glucohydrolase, EC 3.2.1.21
   H2O + CELB -> 2 beta-D-Glucose  (cytosol)
   Genes: 47715__SBML_DOTjSBML_DOT__peg_._1882

10. 3-phospho-D-glyceroyl-phosphate:alpha-D-glucose-1-phosphate 6-phosphotransferase, EC 2.7.1.106
   H+ + Glucose-1-phosphate + 1,3-Bisphospho-D-glycerate <-> 3-Phosphoglycerate + alpha-D-glucose-1,6-biphosphate  (cytosol)
   Genes: 47715__SBML_DOTjSBML_DOT__peg_._467

11. Maltose-6'-phosphate 6-phosphoglucohydrolase, EC 3.2.1.122
   H2O + maltose-6-phosphate -> D-Glucose + D-glucose-6-phosphate  (cytosol)
   Genes: 47715__SBML_DOTjSBML_DOT__peg_._2364 or 47715__SBML_DOTjSBML_DOT__peg_._74

12. cellobiose glucohydrolase, EC 3.2.1.21, 3.2.1.74
   H2O + CELB -> 2 D-Glucose  (cytosol)
   Genes: 47715__SBML_DOTjSBML_DOT__peg_._1882

Genes: 47715__SBML_DOTjSBML_DOT__peg_._2734, 47715__SBML_DOTjSBML_DOT__peg_._3018, 47715__SBML_DOTjSBML_DOT__peg_._2113, 47715__SBML_DOTjSBML_DOT__peg_._1373, 47715__SBML_DOTjSBML_DOT__peg_._1374, 47715__SBML_DOTjSBML_DOT__peg_._1730, 47715__SBML_DOTjSBML_DOT__peg_._1882, 47715__SBML_DOTjSBML_DOT__peg_._467, 47715__SBML_DOTjSBML_DOT__peg_._1731, 47715__SBML_DOTjSBML_DOT__peg_._2746, 47715__SBML_DOTjSBML_DOT__peg_._2364, 47715__SBML_DOTjSBML_DOT__peg_._74, 47715__SBML_DOTjSBML_DOT__peg_._159, 47715__SBML_DOTjSBML_DOT__peg_._2771